One subsystem of 999409.3 (emmamglass/ProbioticsAndWomensHealth), a genome-scale metabolic model of [Clostridium] clostridioforme 90B1: 3 reactions and 7 genes.
The model file names no subsystems; reactions are grouped by the subsystem or pathway that their identifiers have in BiGG, VMH, KEGG or MetaCyc, so a group may be only a fragment of its pathway.
Identifiers like scl:sce9229 are KEGG genes, often of other species, which seem to stand in for this genome's matching genes.

- (4S,7R)-4-Isopropenyl-7-methyl-2-oxo-oxepanone + H2O => (3S)-6-Hydroxy-3-isopropenyl-heptanoate + H+ in the cytosol. 4-isopropenyl-7-methyloxepan-2-one lactonohydrolase (EC 3.1.1.83), encoded by scl:sce9229 or lmoi:VV02_16325 or lacy:A4V08_08465 or kphy:AOZ06_24390 or lmoi:VV02_08280.
- Perillyl alcohol + NAD <=> Perillaldehyde + NADH + H+ in the cytosol. Perillyl-alcohol:NAD+ oxidoreductase (EC 1.1.1.144), encoded by ag:AAC25032.
- Perillaldehyde + H2O + NAD <=> Perillic acid + NADH + 2 H+ in the cytosol. Aldehyde:NAD+ oxidoreductase (EC 1.2.1.3), encoded by cbol:CGC65_02880.

Subsystem: Limonene and pinene degradation